5-aminoimidazole ribonucleotide biosynthesis I in an organism or community that the file does not name
Subsystem of F_prausnitzii_A2165 (cumbof/muODE), a genome-scale metabolic model of an organism or community that the file does not name. It holds 3 reactions and 3 genes.

reaction | equation | compartment | EC | gene rule | PMID
rxn00790_c0: 5-phosphoribosylamine:diphosphate phospho-alpha-D-ribosyltransferase (glutamate-amidating) | H2O + L-Glutamine + PRPP -> PPi + H+ + L-Glutamate + 5-Phosphoribosylamine | cytosol | 2.4.2.14 | CP022479_1_721 | -
rxn02895_c0: 5-Phospho-D-ribosylamine:glycine ligase (ADP-forming) | ATP + Glycine + 5-Phosphoribosylamine -> Phosphate + H+ + ADP + GAR | cytosol | 6.3.4.13 | CP022479_1_716 | -
rxn02937_c0: 2-(Formamido)-N1-(5-phosphoribosyl)acetamidine cyclo-ligase (ADP-forming) | ATP + 5'-Phosphoribosylformylglycinamidine -> Phosphate + H+ + ADP + AIR | cytosol | 6.3.3.1 | CP022479_1_720 | -

Genes: CP022479_1_721, CP022479_1_716, CP022479_1_720